Glycolysis / Gluconeogenesis in Isoalcanivorax pacificus W11-5
Subsystem of KBase model GCF_000299335.2, a genome-scale metabolic model of Isoalcanivorax pacificus W11-5. It holds 16 reactions and 25 genes.
The model file names no subsystems; reactions are grouped by the subsystem or pathway that their identifiers have in BiGG, VMH, KEGG or MetaCyc, so a group may be only a fragment of its pathway.

1. ATP:oxaloacetate carboxy-lyase (transphosphorylating;phosphoenolpyruvate-forming), EC 4.1.1.49
   ATP + Oxaloacetate => ADP + CO2 + Phosphoenolpyruvate  (cytosol)
   Genes: S7S_RS01335

2. ATP:pyruvate 2-O-phosphotransferase, EC 2.7.1.40
   ATP + Pyruvate <=> ADP + Phosphoenolpyruvate + H+  (cytosol)
   Genes: S7S_RS17215

3. 2-phospho-D-glycerate hydro-lyase (phosphoenolpyruvate-forming), EC 4.2.1.11
   2-Phospho-D-glycerate <=> H2O + Phosphoenolpyruvate  (cytosol)
   Genes: S7S_RS12070

4. 2-Phospho-D-glycerate 2,3-phosphomutase, EC 5.4.2.1, 5.4.2.11, 5.4.2.12
   2-Phospho-D-glycerate <=> 3-Phosphoglycerate  (cytosol)
   Genes: S7S_RS10915

5. ATP:3-phospho-D-glycerate 1-phosphotransferase, EC 2.7.2.3
   ATP + 3-Phosphoglycerate <=> ADP + 1,3-Bisphospho-D-glycerate  (cytosol)
   Genes: S7S_RS00860

6. D-Glyceraldehyde-3-phosphate:NAD+ oxidoreductase(phosphorylating), EC 1.2.1.12, 1.2.1.59
   NAD + Phosphate + Glyceraldehyde3-phosphate <=> NADH + H+ + 1,3-Bisphospho-D-glycerate  (cytosol)
   Genes: S7S_RS00855

7. 3-Phospho-D-glyceroyl phosphate phosphohydrolase, EC 3.6.1.7
   H2O + 1,3-Bisphospho-D-glycerate => Phosphate + H+ + 3-Phosphoglycerate  (cytosol)
   Genes: S7S_RS06085

8. D-Glyceraldehyde-3-phosphate:NADP+ oxidoreductase(phosphorylating), EC 1.2.1.13, 1.2.1.59
   NADPH + H+ + 1,3-Bisphospho-D-glycerate => NADP + Phosphate + Glyceraldehyde3-phosphate  (cytosol)
   Genes: S7S_RS10170

9. D-glyceraldehyde-3-phosphate aldose-ketose-isomerase, EC 5.3.1.1
   Glyceraldehyde3-phosphate <=> Glycerone-phosphate  (cytosol)
   Genes: S7S_RS16600

10. Ethanol:NAD+ oxidoreductase, EC 1.1.1.1, 1.1.1.71
   NAD + Ethanol <=> NADH + H+ + Acetaldehyde  (cytosol)
   Genes: S7S_RS07310 and S7S_RS18790 and S7S_RS09305

11. Acetaldehyde:NAD+ oxidoreductase, EC 1.2.1.3, 1.2.1.5
   H2O + NAD + Acetaldehyde => NADH + Acetate + 2 H+  (cytosol)
   Genes: S7S_RS00555 and S7S_RS12220 and S7S_RS06160 and S7S_RS03465 and S7S_RS07250 and S7S_RS09450

12. Acetate:CoA ligase (AMP-forming), EC 6.2.1.1
   ATP + CoA + Acetate <=> PPi + AMP + Acetyl-CoA + H+  (cytosol)
   Genes: S7S_RS16045 and S7S_RS15520

13. acetyl-CoA:enzyme N6-(dihydrolipoyl)lysine S-acetyltransferase, EC 2.3.1.12
   Acetyl-CoA + Dihydrolipoamide <=> CoA + S-Acetyldihydrolipoamide  (cytosol)
   Genes: S7S_RS04990

14. 2-(alpha-Hydroxyethyl)thiamine diphosphate:lipoamide, EC 1.2.4.1
   Lipoamide + 2-Hydroxyethyl-ThPP <=> TPP + S-Acetyldihydrolipoamide  (cytosol)
   Genes: S7S_RS04985

15. pyruvate:thiamin diphosphate acetaldehydetransferase (decarboxylating), EC 1.2.4.1, 2.2.1.6, 4.1.1.1
   Pyruvate + TPP + H+ => CO2 + 2-Hydroxyethyl-ThPP  (cytosol)
   Genes: (S7S_RS03330 and S7S_RS03325) or S7S_RS04985

16. alpha-D-Glucose 1-phosphate 1,6-phosphomutase, EC 5.4.2.2, 5.4.2.5
   Glucose-1-phosphate <=> D-glucose-6-phosphate  (cytosol)
   Genes: S7S_RS10520

Genes: S7S_RS01335, S7S_RS04985, S7S_RS17215, S7S_RS00855, S7S_RS00555, S7S_RS12220, S7S_RS06160, S7S_RS03465, S7S_RS07250, S7S_RS09450, S7S_RS16600, S7S_RS04990, S7S_RS00860, S7S_RS10915, S7S_RS06085, S7S_RS07310, S7S_RS18790, S7S_RS09305, S7S_RS03330, S7S_RS03325, S7S_RS12070, S7S_RS16045, S7S_RS15520, S7S_RS10170, S7S_RS10520